guanosine nucleotides degradation I in Phycisphaera mikurensis
Subsystem of Phycisphaera-mikurensis (paromita98/RECONSTRUCTION-OF-GENOME-SCALE-METABOLIC-MODEL), a genome-scale metabolic model of Phycisphaera mikurensis. It holds 30 reactions.

1. Adenosine 5'-monophosphate phosphohydrolase, EC 3.1.3.5
   H2O + AMP => Phosphate + Adenosine  (cytosol)
   KEGG R00183; MetaNetX MNXR102037

2. Adenosine ribohydrolase, EC 3.2.2.1
   H2O + Adenosine => Adenine + D-Ribose  (cytosol)
   KEGG R01245; MetaNetX MNXR95459

3. Xanthosine ribohydrolase, EC 3.2.2.1
   H2O + Xanthosine <=> D-Ribose + XAN  (cytosol)
   KEGG R02143; MetaNetX MNXR105245

4. N-D-ribosylpurine ribohydrolase, EC 3.2.2.1
   H2O + Nebularine <=> D-Ribose + Purine  (cytosol)
   KEGG R02341; MetaNetX MNXR107451

5. N-D-ribosylpurine ribohydrolase, EC 3.2.2.1
   H2O + Nebularine <=> Purine + beta-D-Ribofuranose  (cytosol)

6. Adenosine ribohydrolase, EC 3.2.2.1
   H2O + Adenosine <=> Adenine + beta-D-Ribofuranose  (cytosol)

7. Guanosine ribohydrolase, EC 3.2.2.1
   H2O + Guanosine <=> Guanine + beta-D-Ribofuranose  (cytosol)

8. Inosine ribohydrolase, EC 3.2.2.1
   H2O + Inosine <=> HYXN + beta-D-Ribofuranose  (cytosol)

9. hypoxanthine:NAD+ oxidoreductase, EC 1.17.1.4, 1.1.1.204
   H2O + NAD + HYXN <=> H+ + NADH + XAN  (cytosol)
   KEGG R01768; MetaNetX MNXR100747

10. xanthine:NAD+ oxidoreductase, EC 1.17.1.4, 1.1.1.204
   H2O + NAD + XAN <=> H+ + NADH + Urate  (cytosol)
   KEGG R02103; MetaNetX MNXR105225

11. Xanthosine ribohydrolase, EC 3.2.2.1
   H2O + Xanthosine <=> XAN + beta-D-Ribofuranose  (cytosol)

12. Cytidine-5'-monophosphate phosphohydrolase, EC 3.1.3.5
   H2O + CMP => Phosphate + Cytidine  (cytosol)
   KEGG R00511; MetaNetX MNXR102034

13. Uridine 5'-monophosphate phosphohydrolase, EC 3.1.3.5
   H2O + UMP => Phosphate + Uridine  (cytosol)
   KEGG R00963; MetaNetX MNXR102032

14. Inosine 5'-monophosphate phosphohydrolase, EC 3.1.3.5
   H2O + IMP => Phosphate + Inosine  (cytosol)
   KEGG R01126; MetaNetX MNXR102030

15. Inosine ribohydrolase, EC 3.2.2.1
   H2O + Inosine => D-Ribose + HYXN  (cytosol)
   KEGG R01770; MetaNetX MNXR100844

16. Guanosine 5'-monophosphate phosphohydrolase, EC 3.1.3.5
   H2O + GMP => Phosphate + Guanosine  (cytosol)
   KEGG R01227; MetaNetX MNXR100381

17. Guanosine ribohydrolase, EC 3.2.2.1
   H2O + Guanosine => D-Ribose + Guanine  (cytosol)
   KEGG R01677; MetaNetX MNXR100392

18. Guanosine aminohydrolase, EC 3.5.4.15
   H+ + H2O + Guanosine => NH3 + Xanthosine  (cytosol)
   KEGG R02145; MetaNetX MNXR105466

19. Thymidylate 5'-phosphohydrolase, EC 3.1.3.5
   H2O + dTMP => Phosphate + Thymidine  (cytosol)
   KEGG R01569; MetaNetX MNXR102035

20. 2'-Deoxycytidine 5'-monophosphate phosphohydrolase, EC 3.1.3.5
   H2O + dCMP => Phosphate + Deoxycytidine  (cytosol)
   KEGG R01664; MetaNetX MNXR102033

21. 2'-Deoxyguanosine 5'-monophosphate phosphohydrolase, EC 3.1.3.5
   H2O + dGMP => Phosphate + Deoxyguanosine  (cytosol)
   KEGG R01968; MetaNetX MNXR102038

22. 2'-Deoxyadenosine 5'-monophosphate phosphohydrolase, EC 3.1.3.5
   H2O + dAMP => Phosphate + Deoxyadenosine  (cytosol)
   KEGG R02088; MetaNetX MNXR102036

23. 2'-Deoxyuridine 5'-monophosphate phosphohydrolase, EC 3.1.3.5
   H2O + dUMP => Phosphate + Deoxyuridine  (cytosol)
   KEGG R02102; MetaNetX MNXR102028

24. Nicotinamide ribonucleotide phosphohydrolase, EC 3.1.3.5
   H2O + Nicotinamide ribonucleotide => Phosphate + N-Ribosylnicotinamide  (cytosol)
   KEGG R02323; MetaNetX MNXR101970

25. N-Ribosylnicotinamide ribohydrolase, EC 3.2.2.1
   H2O + N-Ribosylnicotinamide => H+ + D-Ribose + Nicotinamide  (cytosol)
   KEGG R01273; MetaNetX MNXR106899

26. N-ribosylnicotinamide ribohydrolase, EC 3.2.2.1
   H2O + N-Ribosylnicotinamide => H+ + Nicotinamide + beta-D-Ribofuranose  (cytosol)

27. Xanthosine 5'-phosphate phosphohydrolase, EC 3.1.3.5
   H2O + XMP => Phosphate + Xanthosine  (cytosol)
   KEGG R02719; MetaNetX MNXR102029

28. Nicotinate D-ribonucleotide phosphohydrolase, EC 3.1.3.5
   H2O + Nicotinate ribonucleotide => Phosphate + Nicotinate D-ribonucleoside  (cytosol)
   KEGG R03346; MetaNetX MNXR102027

29. 5'-ribonucleotide phosphohydrolase, EC 3.1.3.5
   H2O + 5'-Ribonucleotide => H+ + Phosphate + Ribonucleoside  (cytosol)
   KEGG R07297; MetaNetX MNXR110972

30. 5'-nucleotidase (dIMP), EC 3.1.3.5
   H2O + dIMP => Phosphate + Deoxyinosine  (cytosol)